Lipopolysaccharide Biosynthesis / Recycling in Streptococcus salivarius NCTC 8618
Subsystem of EMBL GEMs Streptococcus salivarius NCTC 8618, a genome-scale metabolic model of Streptococcus salivarius NCTC 8618. It holds 4 reactions.
The model file names no subsystems; reactions are grouped by the subsystem or pathway that their identifiers have in BiGG, VMH, KEGG or MetaCyc, so a group may be only a fragment of its pathway.

- Undecaprenyl phosphate + UDPgalactose -> UMP + Undecaprenyl-diphosphate-galactose in the cytosol. Galactosyltransferase LPS O antigen biosynthesis, no gene assigned.
- DTDP-L-rhamnose + Undecaprenyl-diphosphate-galactose -> DTDP + H+ + Undecaprenyl-diphosphate-galactose-rhamnose in the cytosol. Rhamnosyl transferase LPS O antigen biosynthesis, no gene assigned.
- GDP-D-mannose + Undecaprenyl-diphosphate-galactose-rhamnose -> GDP + H+ + Undecaprenyl-diphosphate-galactose-rhamnose-mannose in the cytosol. Mannosyl transferase LPS O antigen biosynthesis, no gene assigned.
- Undecaprenyl-diphosphate-galactose-rhamnose-mannose + CDP-abequose -> CDP + H+ + Undecaprenyl diphosphate galactose-rhamnose-mannose-abequose in the cytosol. Abequosyl transferase LPS O antigen biosynthesis, no gene assigned.